Fructose and mannose metabolism in an organism or community that the file does not name
Subsystem of 699034.5.definedminimal (emmamglass/reconstructor), a genome-scale metabolic model of an organism or community that the file does not name. It holds 19 reactions and 72 genes.
The model file names no subsystems; reactions are grouped by the subsystem or pathway that their identifiers have in BiGG, VMH, KEGG or MetaCyc, so a group may be only a fragment of its pathway.
Identifiers like cdc:CD196_0448 are KEGG genes, often of other species, which seem to stand in for this genome's matching genes.

reaction | equation | compartment | EC | gene rule | PMID
Protein-N(pai)-phosphohistidine:sugar N(pai)-phosphotransferase | beta-D-Mannose + Protein N-pros-phosphohistidine ⇌ D-mannose-6-phosphate + Protein histidine | cytosol | 2.7.1.69 | cdc:CD196_0448 or lca:LSEI_2776 or abae:CL176_08740 or cdc:CD196_0451 or lcs:LCBD_0389 or cdf:CD630_02840 or cdf:CD630_30700 or cdc:CD196_3092 or cdf:CD630_30670 or cdc:CD196_0955 or tto:Thethe_01739 or tep:TepRe1_1697 or bcoa:BF29_3047 or cdf:CD630_30690 or bcl:ABC4073 or pdc:CDIF630_03351 or lzh:D1B17_12095 or cdf:CD630_32780 or cdf:CD630_04930 | -
D-mannose-6-phosphate aldose-ketose-isomerase | D-mannose-6-phosphate ⇌ 6-O-phosphonato-beta-D-fructofuranose | cytosol | 5.3.1.8 | cdf:CD630_24910 or pyn:PNA2_1456 | -
Diphosphate:Beta-D-Fructose-6-Phosphate 1-Phosphotransferase | 6-O-phosphonato-beta-D-fructofuranose + PPi ⇌ 1,6-di-O-phosphonato-beta-D-fructofuranose + Phosphate + H+ | cytosol | 2.7.1.90 | cdf:CD630_31100 | -
ATP:D-fructose 6-phosphotransferase | ATP + D-Fructose ⇌ ADP + H+ + 6-O-phosphonato-beta-D-fructofuranose | cytosol | 2.7.1.1, 2.7.1.4 | cdc:CD196_1726 | -
D-Mannitol-1-Phosphate:Nad+ 5-Oxidoreductase | NAD + D-mannitol-1-phosphate ⇌ NADH + H+ + 6-O-phosphonato-beta-D-fructofuranose | cytosol | 1.1.1.140 | cdc:CD196_2174 | -
D-Mannose 6-phosphate 1,6-phosphomutase | D-Mannose1-phosphate ⇌ D-mannose-6-phosphate | cytosol | 5.4.2.8 | lmf:LMOf2365_1901 | -
Protein-N(pai)-phosphohistidine:sugar N(pai)-phosphotransferase | Sorbitol + Protein N-pros-phosphohistidine ⇌ D-mannitol-1-phosphate + Protein histidine | cytosol | 2.7.1.69 | cdf:CD630_24170 or cdf:CD630_07640 or cdc:CD196_0714 or cdf:CD630_24180 or pdc:CDIF630_00883 or pdc:CDIF630_00884 or cdf:CD630_24140 | -
D-sorbitol-6-phosphate:NAD 2-oxidoreductase | NAD + D-mannitol-1-phosphate ⇌ NADH + H+ + D-fructose-6-phosphate | cytosol | 1.1.1.140 | cdc:CD196_0715 | -
Protein-N(pai)-phosphohistidine:sugar N(pai)-phosphotransferase | D-Fructose + Protein N-pros-phosphohistidine ⇌ D-fructose-1-phosphate + Protein histidine | cytosol | 2.7.1.69 | tep:TepRe1_2251 or cdc:CD196_2867 or cdf:CD630_30140 or cdf:CD630_25670 or cdc:CD196_2929 or cdc:CD196_2804 or roc:HF520_02025 or cbk:CLL_A2126 or puf:UFO1_3332 or cdc:CD196_0220 or cdf:CD630_25680 or gwc:GWCH70_3394 or cdc:CD196_2334 or cdc:CD196_2931 or cdc:CD196_2405 or cdc:CD196_2124 or lae:LBAT_0788 or hli:HLI_15845 or pdc:CDIF630_03298 | -
D-Fructose 1-phosphate D-glyceraldehyde-3-phosphate-lyase | D-fructose-1-phosphate ⇌ D-Glyceraldehyde + Glycerone-phosphate | cytosol | 4.1.2.13 | cdc:CD196_2932 or cdc:CD196_0388 | -
L-Fuculose-1-Phosphate Lactaldehyde-Lyase | L-Fuculose1-phosphate ⇌ L-Lactaldehyde + Glycerone-phosphate | cytosol | 4.1.2.17 | cdc:CD196_2132 | -
Fructose-1-Phosphate Kinase | ATP + D-fructose-1-phosphate ⇌ ADP + H+ + D-fructose-1,6-bisphosphate | cytosol | 2.7.1.56 | cdc:CD196_2125 | -
Protein-N(pai)-phosphohistidine:sugar N(pai)-phosphotransferase | D-Mannitol + Protein N-pros-phosphohistidine ⇌ 1-O-phosphonato-D-mannitol + Protein histidine | cytosol | 2.7.1.69 | dat:HRM2_08670 or cdf:CD630_23320 or cdc:CD196_2177 or esx:ESOMN_v1c03080 | -
Protein-N(pai)-phosphohistidine:sugar N(pai)-phosphotransferase | L-Sorbose + Protein N-pros-phosphohistidine ⇌ L-Sorbose 1P + Protein histidine | cytosol | 2.7.1.69 | cdy:F3K33_23370 | -
D-Glucitol:NAD+ 2-oxidoreductase | NAD + Sorbitol ⇌ NADH + H+ + D-Fructose | cytosol | 1.1.1.124, 1.1.1.138, 1.1.1.14 | cdc:CD196_2134 or cdc:CD196_0447 or cdc:CD196_2167 or cdc:CD196_2166 | -
alpha-D-Glucose aldose-ketose-isomerase | ALPHA-D-GLUCOSE ⇌ D-Fructose | cytosol | 5.3.1.5 | cdc:CD196_2851 | -
D-Allose-6-Phosphate Aldose-Ketose-Isomerase | D-Allose 6-phosphate ⇌ Allulose 6-phosphate | cytosol | 5.3.1.- | cdf:CD630_23200 or hor:Hore_17930 or cdf:CD630_34800 | -
Mannose-1-Phosphate Guanylyltransferase | D-Mannose1-phosphate + GTP → PPi + GDP-mannose | cytosol | 2.7.7.13 | ful:C4N20_04100 or cdc:CD196_2620 or pyn:PNA2_1456 | -
L-fucose:NAD+ 1-oxidoreductase | L-Fucose + NAD ⇌ L-Fucono-1,5-lactone + NADH + H+ | cytosol | 1.1.1.122 | rxy:Rxyl_3006 | -

Genes: cdc:CD196_0448, lca:LSEI_2776, abae:CL176_08740, cdc:CD196_0451, lcs:LCBD_0389, cdf:CD630_02840, cdf:CD630_30700, cdc:CD196_3092, cdf:CD630_30670, cdc:CD196_0955, tto:Thethe_01739, tep:TepRe1_1697, bcoa:BF29_3047, cdf:CD630_30690, bcl:ABC4073, pdc:CDIF630_03351, lzh:D1B17_12095, cdf:CD630_32780, cdf:CD630_04930, cdf:CD630_31100, cdf:CD630_24170, cdf:CD630_07640, cdc:CD196_0714, cdf:CD630_24180, pdc:CDIF630_00883, pdc:CDIF630_00884, cdf:CD630_24140, cdc:CD196_2932, cdc:CD196_0388, tep:TepRe1_2251, cdc:CD196_2867, cdf:CD630_30140, cdf:CD630_25670, cdc:CD196_2929, cdc:CD196_2804, roc:HF520_02025, cbk:CLL_A2126, puf:UFO1_3332, cdc:CD196_0220, cdf:CD630_25680, gwc:GWCH70_3394, cdc:CD196_2334, cdc:CD196_2931, cdc:CD196_2405, cdc:CD196_2124, lae:LBAT_0788, hli:HLI_15845, pdc:CDIF630_03298, cdf:CD630_24910, pyn:PNA2_1456, cdc:CD196_2134, cdc:CD196_0447, cdc:CD196_2167, cdc:CD196_2166, dat:HRM2_08670, cdf:CD630_23320, cdc:CD196_2177, esx:ESOMN_v1c03080, cdf:CD630_23200, hor:Hore_17930, cdf:CD630_34800, ful:C4N20_04100, cdc:CD196_2620, cdy:F3K33_23370, cdc:CD196_1726, cdc:CD196_2174, cdc:CD196_2851, cdc:CD196_2125, lmf:LMOf2365_1901, cdc:CD196_0715, rxy:Rxyl_3006, cdc:CD196_2132